Propanoate metabolism in an organism or community that the file does not name
Subsystem of bin19.mdl (vicru93/Community-scale-metabolic-modelling-in-AD), a genome-scale metabolic model of an organism or community that the file does not name. It holds 6 reactions and 12 genes.
The model file names no subsystems; reactions are grouped by the subsystem or pathway that their identifiers have in BiGG, VMH, KEGG or MetaCyc, so a group may be only a fragment of its pathway.

reaction | equation | compartment | EC | gene rule | PMID
rxn00672_c0: (S)-methylmalonyl-CoA carboxy-lyase (propanoyl-CoA-forming) | H+ + D-methylmalonyl-CoA → CO2 + Propionyl-CoA | cytosol | 7.2.4.3, 4.1.1.41, 4.1.1.94 | bin19.fa_assembly.RAST.CDS.1384 and bin19.fa_assembly.RAST.CDS.1381 and bin19.fa_assembly.RAST.CDS.1384_mRNA | -
rxn04794_c0: propanoyl-CoA:formate C-propanoyltransferase | Formate + Propionyl-CoA → CoA + 2-Oxobutyrate | cytosol | 2.3.1.54, 2.3.1.- | - | -
rxn14178_c0: 2-oxobutanoate:ferredoxin 2-oxidoreductase (CoA-propanoylating) | CoA + 2-Oxobutyrate + 2 Oxidizedferredoxin → CO2 + H+ + Propionyl-CoA + 2 Reducedferredoxin | cytosol | 1.2.7.2, 1.2.7.1 | bin19.fa_assembly.RAST.CDS.1918 and bin19.fa_assembly.RAST.CDS.1918_mRNA | -
rxn00748_c0: glycerone-phosphate phosphate-lyase (methylglyoxal-forming) | Glycerone-phosphate → Phosphate + 2-Oxopropanal | cytosol | 4.2.3.3 | bin19.fa_assembly.RAST.CDS.516 and bin19.fa_assembly.RAST.CDS.516_mRNA | -
rxn01710_c0: Propane-1,3-diol:NAD+ 1-oxidoreductase | NADH + H+ + Propanal ⇌ NAD + Optal | cytosol | 1.1.1.202, 1.1.1.1 | bin19.fa_assembly.RAST.CDS.1773 | -
rxn00990_c0: Acetoacetyl-CoA:acetate CoA-transferase | Acetate + Acetoacetyl-CoA → Acetyl-CoA + Acetoacetate | cytosol | 2.8.3.8, 2.8.3.- | bin19.fa_assembly.RAST.CDS.649 and bin19.fa_assembly.RAST.CDS.640_mRNA and bin19.fa_assembly.RAST.CDS.649_mRNA and bin19.fa_assembly.RAST.CDS.640 | -